Purine metabolism in an organism or community that the file does not name
Subsystem of MegaModel for ASV00895 from 2 GCFs (ModelSEED/ProjectNotebooks), a genome-scale metabolic model of an organism or community that the file does not name. It holds 3 reactions and 4 genes.
The model file names no subsystems; reactions are grouped by the subsystem or pathway that their identifiers have in BiGG, VMH, KEGG or MetaCyc, so a group may be only a fragment of its pathway.

1. Allatoin transport in via proton symport (ALLTNt2r)
   Allantoin [extracellular space] + proton [extracellular space] ⇌ Allantoin [cytosol] + proton [cytosol]
   Genes: Curtobacterium_flaccumfaciens_MEB126__.RAST.CDS.3566 or Curtobacterium_flaccumfaciens_MEB126__.RAST.CDS.2148

2. Guanosine ribohydrolase (GNNUC), EC 3.2.2.1
   Guanosine + Water → Guanine + D-ribose  (cytosol)
   Genes: Curtobacterium_flaccumfaciens_MEB126__.RAST.CDS.242

3. Nucleoside-Diphosphate Kinase (ATP:IDP) (NDPK9), EC 2.7.4.6
   ATP + IDP(3-) ⇌ ADP + ITP(3-)  (cytosol)
   Genes: Curtobacterium_flaccumfaciens_MEB126__.RAST.CDS.441

Genes: Curtobacterium_flaccumfaciens_MEB126__.RAST.CDS.3566, Curtobacterium_flaccumfaciens_MEB126__.RAST.CDS.2148, Curtobacterium_flaccumfaciens_MEB126__.RAST.CDS.242, Curtobacterium_flaccumfaciens_MEB126__.RAST.CDS.441